Path2Models BMID000000142484: Biotin metabolism
Organism: Chlamydia trachomatis D/SotonD5
13 reactions and 7 genes.
The model assigns no subsystems; reactions are grouped by the KEGG pathway of their KEGG reaction, so a group may be only a fragment of its pathway. Arrows are two-way because the pipeline did not curate directions.

1. Biotinyl-5'-AMP:apo-[carboxylase] ligase (AMP-forming) (MNXR48741_i), EC 6.3.4.10, 6.3.4.11, 6.3.4.15, 6.3.4.9
   H(+) + AMP + Holo-[carboxylase] <-> biotinyl-5'-AMP + Apo-[carboxylase]  (intracellular)
   Genes: SOTOND5_00770

2. biotin:CoA ligase (AMP-forming) (MNXR934_i), EC 6.2.1.11, 6.3.4.10, 6.3.4.11, 6.3.4.15, 6.3.4.9
   H(+) + ATP + biotin <-> diphosphate(3-) + biotinyl-5'-AMP  (intracellular)
   Genes: SOTOND5_00770

3. 6-Carboxyhyxanoate:CoA ligase (AMP-forming) (MNXR1141_i), EC 6.2.1.14
   diphosphate(3-) + AMP + pimeloyl-CoA(5-) <-> CoA + pimelate(2-) + ATP  (intracellular)
   Genes: MetaCyc_GJU4_826_MONOMER

4. 3-hydroxyglutaryl-[acp]-methyl-ester:NADP+ oxidoreductase (MNXR61368_i), EC 1.1.1.100
   H(+) + NADPH + 3-Ketoglutaryl-[acp] methyl ester <-> NADP(+) + 3-Hydroxyglutaryl-[acp] methyl ester  (intracellular)
   Genes: SOTOND5_00246

5. 3-hydroxyglutaryl-[acp]-methyl-ester hydro-lyase (MNXR61369_i), EC 4.2.1.59
   H2O + Enoylglutaryl-[acp] methyl ester <-> 3-Hydroxyglutaryl-[acp] methyl ester  (intracellular)
   Genes: SOTOND5_00564

6. glutaryl-[acp]-methyl-ester:NADP+ oxidoreductase (MNXR61370_i), EC 1.3.1.10
   H(+) + NADPH + Enoylglutaryl-[acp] methyl ester <-> NADP(+) + Glutaryl-[acp] methyl ester  (intracellular)
   Genes: SOTOND5_00106

7. glutaryl-[acp]-methyl-ester:malonyl-[acyl-carrier protein] C-acyltransferase (decarboxylating) (MNXR61371_i), EC 2.3.1.179, 2.3.1.41
   CO(2) + holo-[acyl-carrier protein] + 3-Ketopimeloyl-[acp] methyl ester <-> carboxyacetyl-[acyl-carrier protein] + Glutaryl-[acp] methyl ester  (intracellular)
   Genes: SOTOND5_00823

8. malonyl-[acyl-carrier protein]-methyl-ester:malonyl-[acyl-carrier protein] C-acyltransferase (MNXR61367_i), EC 2.3.1.179, 2.3.1.41
   CO(2) + holo-[acyl-carrier protein] + 3-Ketoglutaryl-[acp] methyl ester <-> carboxyacetyl-[acyl-carrier protein] + Malonyl-[acp] methyl ester  (intracellular)
   Genes: SOTOND5_00823

9. 3-hydroxypimeloyl-[acp]-methyl-ester:NADP+ oxidoreductase (MNXR61372_i), EC 1.1.1.100
   H(+) + NADPH + 3-Ketopimeloyl-[acp] methyl ester <-> NADP(+) + 3-Hydroxypimeloyl-[acp] methyl ester  (intracellular)
   Genes: SOTOND5_00246

10. 3-hydroxypimeloyl-[acp]-methyl-ester hydro-lyase (MNXR61373_i), EC 4.2.1.59
   H2O + Enoylpimeloyl-[acp] methyl ester <-> 3-Hydroxypimeloyl-[acp] methyl ester  (intracellular)
   Genes: SOTOND5_00564

11. pimelyl-[acyl-carrier protein]-methyl-ester:NADP+ oxidoreductase (MNXR61374_i), EC 1.3.1.10
   H(+) + NADPH + Enoylpimeloyl-[acp] methyl ester <-> Pimelyl-[acyl-carrier protein] methyl ester + NADP(+)  (intracellular)
   Genes: SOTOND5_00106

12. 6-Carboxyhexanoyl-CoA:L-alanine C-carboxyhexanoyltransferase (decarboxylating) (MNXR733_i), EC 2.3.1.47
   H(+) + L-alanine zwitterion + pimeloyl-CoA(5-) <-> 8-amino-7-oxononanoic acid zwitterion + CoA + CO(2)  (intracellular)
   Genes: SOTOND5_00830 or MetaCyc_GJU4_826_MONOMER

13. RXN-11484.c (MNXR61376_i), EC 2.3.1.47
   8-amino-7-oxononanoic acid zwitterion + CO(2) + holo-[acyl-carrier protein] <-> Pimelyl-[acyl-carrier protein] + L-alanine zwitterion  (intracellular)
   Genes: SOTOND5_00830